84023.0 (lanl/friendlyNets): Nicotinate and nicotinamide metabolism
Organism: Clostridium autoethanogenum
17 reactions and 14 genes.
The model file names no subsystems; reactions are grouped by the subsystem or pathway that their identifiers have in BiGG, VMH, KEGG or MetaCyc, so a group may be only a fragment of its pathway.

- H2O + NAD → AMP + 2 H+ + Nicotinamide ribonucleotide in the cytosol. NAD+ phosphohydrolase (EC 3.6.1.22, 3.6.1.9), encoded by WP_013236793.1 or WP_013238605.1.
- Nicotinamide ribonucleotide + H2O → N-Ribosylnicotinamide + Phosphate in the cytosol. Nicotinamide ribonucleotide phosphohydrolase (EC 3.1.3.5), encoded by WP_013240098.1.
- Phosphate + N-Ribosylnicotinamide ⇌ H+ + Nicotinamide + Ribose 1-phosphate in the cytosol. N-Ribosylnicotinamide:orthophosphate ribosyltransferase (EC 2.4.2.1), encoded by WP_029702387.1 or WP_029702387.1.
- Nicotinamide + H2O → Niacin + NH3 in the cytosol. Nicotinamide amidohydrolase (EC 3.5.1.19, 3.5.1.4), encoded by WP_023161805.1.
- H2O + ATP + PRPP + Niacin → ADP + Phosphate + PPi + H+ + Nicotinate ribonucleotide in the cytosol. nicotinic acid mononucleotide pyrophosphorylase (EC 2.4.2.11, 6.3.4.21), encoded by WP_023163143.1.
- Nicotinate ribonucleotide + H2O → Nicotinate D-ribonucleoside + Phosphate in the cytosol. Nicotinate D-ribonucleotide phosphohydrolase (EC 3.1.3.5), encoded by WP_013240098.1.
- Phosphate + Nicotinate D-ribonucleoside ⇌ H+ + Niacin + Ribose 1-phosphate in the cytosol. Nicotinate D-ribonucleoside:orthophosphate ribosyltransferase (EC 2.4.2.1), encoded by WP_029702387.1.
- PPi + Nicotinate ribonucleotide ⇌ PRPP + Niacin in the cytosol. Nicotinate D-ribonucleotide:diphosphate phosphoribosyltransferase (EC 2.4.2.11), encoded by WP_023163143.1.
- H+ + PRPP + Quinolinate → CO2 + PPi + Nicotinate ribonucleotide in the cytosol. Nicotinate-nucleotide:pyrophosphate phosphoribosyltransferase (carboxylating) (EC 2.4.2.19), encoded by WP_013239089.1 or WP_023162578.1.
- H2O + Nicotinamide ribonucleotide ⇌ NH3 + Nicotinate ribonucleotide in the cytosol. Nicotinamide-D-ribonucleotide amidohydrolase (EC 3.5.1.42), encoded by WP_013240523.1.
- ATP + Nicotinate ribonucleotide ⇌ Deamido-NAD + PPi in the cytosol. ATP:nicotinamide-nucleotide adenylyltransferase (EC 2.7.7.1, 2.7.7.18), encoded by WP_013237410.1.
- ATP + NH3 + Deamido-NAD → NAD + PPi + AMP + 2 H+ in the cytosol. deamido-NAD+:ammonia ligase (AMP-forming) (EC 6.3.1.5, 6.3.5.1), encoded by WP_023162848.1.
- ATP + Nicotinamide ribonucleotide → NAD + PPi in the cytosol. ATP:nicotinamide-nucleotide adenylyltransferase (EC 2.7.7.1, 2.7.7.18), encoded by WP_013237410.1.
- ATP + NAD → NADP + ADP + H+ in the cytosol. ATP:NAD+ 2'-phosphotransferase (EC 2.7.1.23), encoded by WP_013237783.1.
- O2 + L-Aspartate → H2O2 + H+ + Iminoaspartate in the cytosol. L-aspartate:oxygen oxidoreductase (EC 1.4.3.16), encoded by WP_023161864.1.
- Glycerone-phosphate + Iminoaspartate → Quinolinate + 2 H2O + Phosphate in the cytosol. glycerone phosphate:iminosuccinate alkyltransferase (cyclizing) (EC 2.5.1.72), encoded by WP_013239091.1.
- NAD + L-Aspartate → NADH + 2 H+ + Iminoaspartate in the cytosol. L-aspartate:NAD+ oxidoreductase (deaminating) (EC 1.4.1.21), no gene assigned.